One carbon pool by folate in Spirosoma linguale (strain ATCC 33905 / DSM 74 / LMG 10896)
Subsystem of Path2Models BMID000000141230, a genome-scale metabolic model of Spirosoma linguale (strain ATCC 33905 / DSM 74 / LMG 10896). It holds 26 reactions and 24 genes.
The model assigns no subsystems; reactions are grouped by the KEGG pathway of their KEGG reaction, so a group may be only a fragment of its pathway. Arrows are two-way because the pipeline did not curate directions.

1. 5,10-Methylenetetrahydrofolate:dUMP C-methyltransferase, EC 2.1.1.45
   (6R)-5,10-methylenetetrahydrofolate + dUMP <=> dTMP + dihydrofolate(2-)  (intracellular)
   Genes: Slin_2832 or MetaCyc_GHKB_2854_MONOMER

2. 5,6,7,8-tetrahydrofolate:NAD+ oxidoreductase, EC 1.5.1.3
   H(+) + NADH(2-) + dihydrofolate(2-) <=> (6S)-5,6,7,8-tetrahydrofolate + NAD(+)  (intracellular)
   Genes: Slin_1051

3. dihydrofolate:NAD+ oxidoreductase, EC 1.5.1.3
   H(+) + NADH(2-) + folate <=> dihydrofolate(2-) + NAD(+)  (intracellular)
   Genes: Slin_1051

4. 5,6,7,8-tetrahydrofolate:NADP+ oxidoreductase, EC 1.5.1.3
   H(+) + dihydrofolate(2-) + NADPH <=> NADP(+) + (6S)-5,6,7,8-tetrahydrofolate  (intracellular)
   Genes: Slin_1051 or MetaCyc_GHKB_1053_MONOMER

5. dihydrofolate:NADP+ oxidoreductase, EC 1.5.1.3
   H(+) + NADPH + folate <=> dihydrofolate(2-) + NADP(+)  (intracellular)
   Genes: Slin_1051

6. 5-methyltetrahydrofolate:NADP+ oxidoreductase, EC 1.5.1.20, 1.7.99.5
   H(+) + (6R)-5,10-methylenetetrahydrofolate + NADPH <=> 5-methyltetrahydrofolate(2-) + NADP(+)  (intracellular)
   Genes: Slin_1800

7. 5-Methyltetrahydrofolate:L-homocysteine S-methyltransferase, EC 2.1.1.13, 2.1.1.14
   L-methionine zwitterion + (6S)-5,6,7,8-tetrahydrofolate <=> homocysteine zwitterion + 5-methyltetrahydrofolate(2-)  (intracellular)
   Genes: Slin_4250 or Slin_1559 or Slin_4522 or Slin_5820 or MetaCyc_GHKB_4281_MONOMER

8. 5-methyltetrahydrofolate:NAD+ oxidoreductase, EC 1.5.1.20
   H(+) + NADH(2-) + (6R)-5,10-methylenetetrahydrofolate <=> 5-methyltetrahydrofolate(2-) + NAD(+)  (intracellular)
   Genes: Slin_1800 or MetaCyc_GHKB_1809_MONOMER

9. 5-methyltetrahydrofolate:ferredoxin oxidoreductase, EC 1.5.7.1
   2 H(+) + 2 reduced ferredoxin + (6R)-5,10-methylenetetrahydrofolate <=> 2 oxidized ferredoxin + 5-methyltetrahydrofolate(2-)  (intracellular)
   Genes: Slin_1800

10. Trimethylsulfonium:tetrahydrofolate N-methyltransferase, EC 2.1.1.19
   H(+) + 5-methyltetrahydrofolate(2-) + dimethyl sulfide <=> trimethylsulfonium + (6S)-5,6,7,8-tetrahydrofolate  (intracellular)

11. 10-Formyltetrahydrofolate:5'-phosphoribosylglycinamide formyltransferase, EC 2.1.2.2
   H(+) + N(2)-formyl-N(1)-(5-phospho-D-ribosyl)glycinamide(2-) + (6S)-5,6,7,8-tetrahydrofolate <=> 10-formyltetrahydrofolate(2-) + N(1)-(5-phospho-D-ribosyl)glycinamide(1-)  (intracellular)
   Genes: Slin_4818 or Slin_5447 or MetaCyc_GHKB_4854_MONOMER

12. 10-Formyltetrahydrofolate:5'-phosphoribosyl-5-amino-4-imidazolecarboxamide formyltransferase, EC 2.1.2.3
   10-formyltetrahydrofolate(2-) + 5-amino-1-(5-phospho-D-ribosyl)imidazole-4-carboxamide(2-) <=> 5-formamido-1-(5-phospho-D-ribosyl)imidazole-4-carboxamide(2-) + (6S)-5,6,7,8-tetrahydrofolate  (intracellular)
   Genes: Slin_5447 or Slin_4818 or MetaCyc_GHKB_5486_MONOMER

13. 5,10-Methylenetetrahydrofolate:glycine hydroxymethyltransferase, EC 2.1.2.1
   (6R)-5,10-methylenetetrahydrofolate + H2O + glycine <=> L-serine + (6S)-5,6,7,8-tetrahydrofolate  (intracellular)
   Genes: Slin_4970 or Slin_4416 or MetaCyc_GHKB_5006_MONOMER

14. S-aminomethyldihydrolipoylprotein:(6S)-tetrahydrofolate aminomethyltransferase (ammonia-forming), EC 2.1.2.10
   NH4(+) + dihydrolipoylprotein + (6R)-5,10-methylenetetrahydrofolate <=> (6S)-5,6,7,8-tetrahydrofolate + S(8)-aminomethyldihydrolipoylprotein  (intracellular)
   Genes: Slin_4416 or Slin_4970

15. 10-Formyltetrahydrofolate amidohydrolase, EC 3.5.1.10
   H2O + 10-formyltetrahydrofolate(2-) <=> H(+) + formate + (6S)-5,6,7,8-tetrahydrofolate  (intracellular)
   Genes: Slin_5699 or MetaCyc_GHKB_5746_MONOMER

16. Formate:tetrahydrofolate ligase (ADP-forming), EC 3.5.4.9, 6.3.4.3
   ATP + formate + (6S)-5,6,7,8-tetrahydrofolate <=> 10-formyltetrahydrofolate(2-) + ADP + phosphate  (intracellular)
   Genes: Slin_4818 or Slin_5447 or MetaCyc_GHKB_1581_MONOMER

17. 5,10-Methenyltetrahydrofolate 5-hydrolase (decyclizing), EC 3.5.4.9, 6.3.4.3
   H2O + (6R)-5,10-methenyltetrahydrofolate <=> H(+) + 10-formyltetrahydrofolate(2-)  (intracellular)
   Genes: Slin_1575 or MetaCyc_GHKB_1581_MONOMER

18. 10-Formyltetrahydrofolate:L-methionyl-tRNA N-formyltransferase, EC 2.1.2.9
   (6S)-5,6,7,8-tetrahydrofolate + N-formylmethionyl-tRNA(fMet) <=> 10-formyltetrahydrofolate(2-) + Met-tRNA(Met)  (intracellular)
   Genes: Slin_1053

19. R04326, EC 2.1.2.2
   H2O + N(1)-(5-phospho-D-ribosyl)glycinamide(1-) + (6R)-5,10-methenyltetrahydrofolate <=> 2 H(+) + N(2)-formyl-N(1)-(5-phospho-D-ribosyl)glycinamide(2-) + (6S)-5,6,7,8-tetrahydrofolate  (intracellular)
   Genes: Slin_4818

20. 5,6,7,8-tetrahydrofolate:NAD+ oxidoreductase, EC 1.5.1.3
   2 H(+) + 2 NADH(2-) + folate <=> (6S)-5,6,7,8-tetrahydrofolate + 2 NAD(+)  (intracellular)
   Genes: Slin_1051

21. 5,10-methylenetetrahydrofolate:NAD+ oxidoreductase, EC 1.5.1.15, 1.5.1.5
   (6R)-5,10-methylenetetrahydrofolate + NAD(+) <=> NADH(2-) + (6R)-5,10-methenyltetrahydrofolate  (intracellular)
   Genes: Slin_1575 or MetaCyc_GHKB_1581_MONOMER

22. 5,10-methylenetetrahydrofolate:NADP+ oxidoreductase, EC 1.5.1.5
   (6R)-5,10-methylenetetrahydrofolate + NADP(+) <=> (6R)-5,10-methenyltetrahydrofolate + NADPH  (intracellular)
   Genes: Slin_1575 or MetaCyc_GHKB_1581_MONOMER

23. 5-Formyltetrahydrofolate cyclo-ligase (ADP-forming), EC 6.3.3.2
   H(+) + ATP + 5-Formyltetrahydrofolate <=> H(+) + (6R)-5,10-methenyltetrahydrofolate + ADP + phosphate  (intracellular)
   Genes: Slin_5361

24. S-Aminomethyldihydrolipoylprotein:(6S)-tetrahydrofolate aminomethyltransferase (ammonia-forming), EC 2.1.2.10
   H2O + (6R)-5,10-methenyltetrahydrofolate <=> H(+) + 5-Formyltetrahydrofolate  (intracellular)
   Genes: Slin_4416

25. 5,6,7,8-tetrahydrofolate:NADP+ oxidoreductase, EC 1.5.1.3
   2 H(+) + 2 NADPH + folate <=> 2 NADP(+) + (6S)-5,6,7,8-tetrahydrofolate  (intracellular)
   Genes: Slin_1051

26. 5,10-Methylenetetrahydrofolate:D-alanine 2-hydroxymethyltransferase, EC 2.1.2.7
   D-alanine zwitterion + (6R)-5,10-methylenetetrahydrofolate + H2O <=> 2-methylserine zwitterion + (6S)-5,6,7,8-tetrahydrofolate  (intracellular)
   Genes: Slin_4416 or Slin_4970